TRUNC_050 (petemeng/metagenomics-best-practices): L-lysine biosynthesis III
Organism: an organism or community that the file does not name
3 reactions and 2 genes.

- Phosphate + NADP + L-Aspartate4-semialdehyde <-> H+ + NADPH + 4-Phospho-L-aspartate in the cytosol. L-Aspartate-4-semialdehyde:NADP+ oxidoreductase (phosphorylating) (EC 1.2.1.11), encoded by TRUNC_050__k141_21507_21. KEGG R02291; MetaNetX MNXR96039.
- H+ + NADH + (2S,4S)-4-Hydroxy-2,3,4,5-tetrahydrodipicolinate -> H2O + NAD + tetrahydrodipicolinate in the cytosol. 2,3,4,5-Tetrahydrodipicolinate:NAD+ oxidoreductase (EC 1.17.1.8), encoded by TRUNC_050__k141_21507_96.
- H+ + NADPH + (2S,4S)-4-Hydroxy-2,3,4,5-tetrahydrodipicolinate -> H2O + NADP + tetrahydrodipicolinate in the cytosol. 2,3,4,5-Tetrahydrodipicolinate:NADP+ oxidoreductase (EC 1.17.1.8), encoded by TRUNC_050__k141_21507_96.